One subsystem of KBase model GCF_001584185.1, a genome-scale metabolic model of Collimonas pratensis: 14 reactions and 27 genes.
The model file names no subsystems; reactions are grouped by the subsystem or pathway that their identifiers have in BiGG, VMH, KEGG or MetaCyc, so a group may be only a fragment of its pathway.

reaction | equation | compartment | EC | gene rule | PMID
nitrite transport in via proton symport, reversible | H+ [extracellular space] + Nitrite [extracellular space] <=> H+ [cytosol] + Nitrite [cytosol] | several | - | CPter91_RS01975 and CPter91_RS15585 and CPter91_RS00750 and CPter91_RS08190 and CPter91_RS00980 and CPter91_RS09345 and CPter91_RS02040 | -
Cadmium-translocating P-type ATPase | H2O [cytosol] + ATP [cytosol] + Cd2+ [cytosol] => ADP [cytosol] + Phosphate [cytosol] + H+ [cytosol] + Cd2+ [extracellular space] | several | 3.6.3.3, 3.6.3.46, 3.A.3.-.- | CPter91_RS18280 and CPter91_RS13560 and CPter91_RS07405 | -
FMNH2-dependent monooxygenase (sulfoacetate) | O2 + FMNH2 + Sulfoacetate => H2O + Glyoxalate + FMN + H+ + Sulfite | cytosol | - | CPter91_RS07020 | -
iron (II) transport via ABC system | H2O [cytosol] + ATP [cytosol] + Fe2+ [extracellular space] => ADP [cytosol] + Phosphate [cytosol] + H+ [cytosol] + Fe2+ [cytosol] | several | - | CPter91_RS18430 | -
phosphate-transporting ATPase | H2O [cytosol] + ATP [cytosol] + Phosphate [extracellular space] <=> ADP [cytosol] + 2 Phosphate [cytosol] + H+ [cytosol] | several | 3.6.3.27, 3.A.1.7.-, 7.3.2.1 | CPter91_RS15040 and CPter91_RS15035 and CPter91_RS15050 and CPter91_RS15045 and CPter91_RS01370 | -
zinc transport via ABC system | H2O [cytosol] + ATP [cytosol] + Zn2+ [extracellular space] => ADP [cytosol] + Phosphate [cytosol] + Zn2+ [cytosol] + H+ [cytosol] | several | 3.A.1.15.-, 7.2.2.s | CPter91_RS18395 and CPter91_RS18390 and CPter91_RS18385 | -
K(+)-importing ATPase | H2O [cytosol] + ATP [cytosol] + K+ [extracellular space] => ADP [cytosol] + Phosphate [cytosol] + H+ [cytosol] + K+ [cytosol] | several | 3.6.3.10, 3.6.3.12, 7.2.2.d | CPter91_RS17135 or CPter91_RS17140 or CPter91_RS17130 | -
FMN-dependent monooxygenase (taurine) | O2 + Taurine + FMNH2 => H2O + FMN + H+ + Sulfite + Aminoacetaldehyde | cytosol | 1.14.14.5 | CPter91_RS07020 | -
sulfate-transporting ATPase | H2O [cytosol] + ATP [cytosol] + Sulfate [extracellular space] => ADP [cytosol] + Phosphate [cytosol] + Sulfate [cytosol] + H+ [cytosol] | several | 3.6.3.25 | CPter91_RS07110 and CPter91_RS07120 and CPter91_RS07000 and CPter91_RS07115 | -
ATP phosphohydrolase (ferric-ion-transporting) | H2O [cytosol] + ATP [cytosol] + fe3 [extracellular space] => ADP [cytosol] + Phosphate [cytosol] + H+ [cytosol] + fe3 [cytosol] | several | 3.6.3.30, 7.2.2.e | - | -
Mercury (Hg+2) ABC transporter | H2O [cytosol] + ATP [cytosol] + Hg2+ [cytosol] => ADP [cytosol] + Phosphate [cytosol] + H+ [cytosol] + Hg2+ [extracellular space] | several | - | CPter91_RS18280 and CPter91_RS13560 and CPter91_RS07405 | -
FMNH2-dependent monooxygenase (ethanesulfonate) | O2 + FMNH2 + ethanesulfonate => H2O + FMN + H+ + Acetaldehyde + Sulfite | cytosol | - | CPter91_RS07020 | -
thiosulfate transport via ABC system | H2O [cytosol] + ATP [cytosol] + H2S2O3 [extracellular space] => ADP [cytosol] + Phosphate [cytosol] + H+ [cytosol] + H2S2O3 [cytosol] | several | 3.6.3.25, 7.3.2.d | CPter91_RS07000 or CPter91_RS07120 | -
FMNH2-dependent monooxygenase | O2 + FMNH2 + Isethionate => H2O + FMN + H+ + Sulfite + Glycolaldehyde | cytosol | 1.14.14.5 | CPter91_RS07020 | -

Genes: CPter91_RS01975, CPter91_RS15585, CPter91_RS00750, CPter91_RS08190, CPter91_RS00980, CPter91_RS09345, CPter91_RS02040, CPter91_RS18280, CPter91_RS13560, CPter91_RS07405, CPter91_RS07020, CPter91_RS18430, CPter91_RS15040, CPter91_RS15035, CPter91_RS15050, CPter91_RS15045, CPter91_RS01370, CPter91_RS18395, CPter91_RS18390, CPter91_RS18385, CPter91_RS17135, CPter91_RS17140, CPter91_RS17130, CPter91_RS07110, CPter91_RS07120, CPter91_RS07000, CPter91_RS07115

Subsystem: Inorganic Ion Transport and Metabolism